GCA_042849935.1 (dienerlab/2026_strain_course): oleate biosynthesis IV (anaerobic)
Organism: an organism or community that the file does not name
76 reactions and 8 genes.

1. Dodecanoyl-[acyl-carrier protein]:malonyl-CoA C-acyltransferase(decarboxylating, oxoacyl- and enoyl-reducing) (rxn05324_c0), EC 1.3.1.9
   H+ + NADH + (2E)-Dodecenoyl-[acp] => NAD + Dodecanoyl-ACP  (cytosol)
   Genes: BAABZL010000001_1_3649 or BAABZL010000001_1_4392 or BAABZL010000001_1_556 or BAABZL010000001_1_82

2. dodecanoyl-[acyl-carrier-protein]:malonyl-[acyl-carrier-protein] C-acyltransferase (decarboxylating) (rxn05345_c0), EC 2.3.1.179, 2.3.1.41
   H+ + Dodecanoyl-ACP + Malonyl-acyl-carrierprotein- => CO2 + 3-oxotetradecanoyl-acp + ACP  (cytosol)
   Genes: BAABZL010000001_1_3649 or BAABZL010000001_1_4392 or BAABZL010000001_1_556 or BAABZL010000001_1_80 or BAABZL010000001_1_84 or BAABZL010000001_1_85

3. (3R)-3-Hydroxytetradecanoyl-[acyl-carrier-protein]:NADP+ oxidoreductase (rxn05342_c0), EC 2.3.1.85, 2.3.1.86
   NADP + HMA <=> H+ + NADPH + 3-oxotetradecanoyl-acp  (cytosol)
   Genes: BAABZL010000001_1_3649 or BAABZL010000001_1_4392 or BAABZL010000001_1_556 or BAABZL010000001_1_84

4. (3R)-3-Hydroxybutanoyl-[acyl-carrier-protein] hydro-lyase (rxn05329_c0), EC 4.2.1.59
   (R)-3-Hydroxybutanoyl-[acyl-carrier protein] => H2O + But-2-enoyl-[acyl-carrier protein]  (cytosol)
   Genes: BAABZL010000001_1_87

5. Butyryl-[acyl-carrier protein]:malonyl-CoA C-acyltransferase(decarboxylating, oxoacyl- and enoyl-reducing) (rxn05322_c0), EC 1.3.1.9
   H+ + NADH + But-2-enoyl-[acyl-carrier protein] => NAD + Butyryl-ACP  (cytosol)
   Genes: BAABZL010000001_1_3649 or BAABZL010000001_1_4392 or BAABZL010000001_1_556 or BAABZL010000001_1_82

6. butyryl-[acyl-carrier protein]:malonyl-[acyl-carrier-protein] C-acyltransferase (decarboxylating) (rxn05346_c0), EC 2.3.1.179, 2.3.1.41
   H+ + Butyryl-ACP + Malonyl-acyl-carrierprotein- => CO2 + 3-Oxohexanoyl-[acp] + ACP  (cytosol)
   Genes: BAABZL010000001_1_3649 or BAABZL010000001_1_4392 or BAABZL010000001_1_556 or BAABZL010000001_1_80 or BAABZL010000001_1_84 or BAABZL010000001_1_85

7. (3R)-3-Hydroxyhexanoyl-[acyl-carrier-protein]:NADP+ oxidoreductase (rxn05337_c0), EC 2.3.1.85, 2.3.1.86
   NADP + D-3-Hydroxyhexanoyl-[acp] <=> H+ + NADPH + 3-Oxohexanoyl-[acp]  (cytosol)
   Genes: BAABZL010000001_1_3649 or BAABZL010000001_1_4392 or BAABZL010000001_1_556 or BAABZL010000001_1_84

8. 3-hydroxyacyl-[acyl-carrier-protein] dehydratase (n-C4:0) (rxn07981_c0), EC 4.2.1.59
   (R)-3-Hydroxyacyl-[acyl-carrier protein] <=> H2O + But-2-enoyl-[acyl-carrier protein]  (cytosol)
   Genes: BAABZL010000001_1_87

9. (3R)-3-Hydroxybutanoyl-[acyl-carrier-protein] hydro-lyase (rxn05330_c0), EC 2.3.1.85, 2.3.1.86
   D-3-Hydroxyhexanoyl-[acp] <=> H2O + (2E)-Hexenoyl-[acp]  (cytosol)
   Genes: BAABZL010000001_1_3649 or BAABZL010000001_1_4392 or BAABZL010000001_1_556 or BAABZL010000001_1_84 or BAABZL010000001_1_87

10. Hexanoyl-[acyl-carrier protein]:malonyl-CoA C-acyltransferase(decarboxylating, oxoacyl- and enoyl-reducing) (rxn05326_c0), EC 1.3.1.9
   H+ + NADH + (2E)-Hexenoyl-[acp] => NAD + Hexanoyl-ACP  (cytosol)
   Genes: BAABZL010000001_1_3649 or BAABZL010000001_1_4392 or BAABZL010000001_1_556 or BAABZL010000001_1_82

11. hexanoyl-[acyl-carrier protein]:malonyl-[acyl-carrier-protein] C-acyltransferase (decarboxylating) (rxn05350_c0), EC 2.3.1.179, 2.3.1.41
   H+ + Hexanoyl-ACP + Malonyl-acyl-carrierprotein- => CO2 + 3-oxooctanoyl-acp + ACP  (cytosol)
   Genes: BAABZL010000001_1_3649 or BAABZL010000001_1_4392 or BAABZL010000001_1_556 or BAABZL010000001_1_80 or BAABZL010000001_1_84 or BAABZL010000001_1_85

12. (3R)-3-Hydroxyoctanoyl-[acyl-carrier-protein]:NADP+ oxidoreductase (rxn05341_c0), EC 2.3.1.85, 2.3.1.86
   NADP + (R)-3-Hydroxyoctanoyl-[acyl-carrier protein] <=> H+ + NADPH + 3-oxooctanoyl-acp  (cytosol)
   Genes: BAABZL010000001_1_3649 or BAABZL010000001_1_4392 or BAABZL010000001_1_556 or BAABZL010000001_1_84

13. (3R)-3-Hydroxypalmitoyl-[acyl-carrier-protein] hydro-lyase (rxn05332_c0), EC 2.3.1.85, 2.3.1.86
   R-3-hydroxypalmitoyl-acyl-carrierprotein- <=> H2O + (2E)-Hexadecenoyl-[acp]  (cytosol)
   Genes: BAABZL010000001_1_3649 or BAABZL010000001_1_4392 or BAABZL010000001_1_556 or BAABZL010000001_1_84 or BAABZL010000001_1_87

14. Hexadecanoyl-[acyl-carrier protein]:malonyl-CoA C-acyltransferase(decarboxylating, oxoacyl- and enoyl-reducing) (rxn05328_c0), EC 1.3.1.9
   H+ + NADH + (2E)-Hexadecenoyl-[acp] => NAD + hexadecanoyl-acp  (cytosol)
   Genes: BAABZL010000001_1_3649 or BAABZL010000001_1_4392 or BAABZL010000001_1_556 or BAABZL010000001_1_82

15. trans hexadecenoyl-[acp] reductase (rxn08392_c0), EC 1.3.1.9
   H+ + NADH + (2E)-Hexadecenoyl-[acp] => NAD + Palmitoyl-ACP  (cytosol)
   Genes: BAABZL010000001_1_82

16. 3-oxoacyl-[acyl-carrier-protein] synthase (n-C18:0) (rxn08001_c0), EC 2.3.1.179, 2.3.1.41
   H+ + Malonyl-acyl-carrierprotein- + Palmitoyl-ACP => CO2 + ACP + 3-Oxooctadecanoyl-[acyl-carrier protein]  (cytosol)
   Genes: BAABZL010000001_1_85

17. 3-oxoacyl-[acyl-carrier-protein] reductase (n-C18:0) (rxn07992_c0), EC 1.1.1.100
   H+ + NADPH + 3-Oxooctadecanoyl-[acyl-carrier protein] <=> NADP + R-3-Hydroxyoctadecanoyl-acyl-carrierprotein-  (cytosol)
   Genes: BAABZL010000001_1_84

18. 3-hydroxyacyl-[acyl-carrier-protein] dehydratase (n-C18:0) (rxn07979_c0), EC 4.2.1.59
   R-3-Hydroxyoctadecanoyl-acyl-carrierprotein- => H2O + trans-octadec-2-enoyl-[acyl-carrier protein]  (cytosol)
   Genes: BAABZL010000001_1_87

19. (3R)-3-Hydroxybutanoyl-[acyl-carrier-protein] hydro-lyase (rxn05334_c0), EC 2.3.1.85, 2.3.1.86
   (R)-3-Hydroxyoctanoyl-[acyl-carrier protein] => H2O + (2E)-Octenoyl-[acp]  (cytosol)
   Genes: BAABZL010000001_1_3649 or BAABZL010000001_1_4392 or BAABZL010000001_1_556 or BAABZL010000001_1_84 or BAABZL010000001_1_87

20. Octanoyl-[acyl-carrier protein]:malonyl-CoA C-acyltransferase(decarboxylating, oxoacyl- and enoyl-reducing) (rxn05325_c0), EC 1.3.1.9
   H+ + NADH + (2E)-Octenoyl-[acp] => NAD + Octanoyl-ACP  (cytosol)
   Genes: BAABZL010000001_1_3649 or BAABZL010000001_1_4392 or BAABZL010000001_1_556 or BAABZL010000001_1_82

21. Octanoyl-[acyl-carrier protein]:malonyl-[acyl-carrier-protein] C-acyltransferase (decarboxylating) (rxn05343_c0), EC 2.3.1.179, 2.3.1.41
   H+ + Octanoyl-ACP + Malonyl-acyl-carrierprotein- => CO2 + 3-oxodecanoyl-acp + ACP  (cytosol)
   Genes: BAABZL010000001_1_3649 or BAABZL010000001_1_4392 or BAABZL010000001_1_556 or BAABZL010000001_1_80 or BAABZL010000001_1_84 or BAABZL010000001_1_85

22. (3R)-3-Hydroxydecanoyl-[acyl-carrier-protein]:NADP+ oxidoreductase (rxn05338_c0), EC 2.3.1.85, 2.3.1.86
   H+ + NADPH + 3-oxodecanoyl-acp => NADP + (R)-3-Hydroxydecanoyl-[acyl-carrier protein]  (cytosol)
   Genes: BAABZL010000001_1_3649 or BAABZL010000001_1_4392 or BAABZL010000001_1_556 or BAABZL010000001_1_84

23. (3R)-3-Hydroxybutanoyl-[acyl-carrier-protein] hydro-lyase (rxn05333_c0), EC 2.3.1.85, 2.3.1.86
   (R)-3-Hydroxydecanoyl-[acyl-carrier protein] <=> H2O + (2E)-Decenoyl-[acp]  (cytosol)
   Genes: BAABZL010000001_1_3649 or BAABZL010000001_1_4392 or BAABZL010000001_1_556 or BAABZL010000001_1_84 or BAABZL010000001_1_87

24. Decanoyl-[acyl-carrier protein]:malonyl-CoA C-acyltransferase(decarboxylating, oxoacyl- and enoyl-reducing) (rxn05327_c0), EC 1.3.1.9
   H+ + NADH + (2E)-Decenoyl-[acp] => NAD + Decanoyl-ACP  (cytosol)
   Genes: BAABZL010000001_1_3649 or BAABZL010000001_1_4392 or BAABZL010000001_1_556 or BAABZL010000001_1_82

25. Decanoyl-[acyl-carrier protein]:malonyl-[acyl-carrier-protein] C-acyltransferase (decarboxylating) (rxn05348_c0), EC 2.3.1.179, 2.3.1.41
   H+ + Decanoyl-ACP + Malonyl-acyl-carrierprotein- => CO2 + 3-oxododecanoyl-acp + ACP  (cytosol)
   Genes: BAABZL010000001_1_3649 or BAABZL010000001_1_4392 or BAABZL010000001_1_556 or BAABZL010000001_1_80 or BAABZL010000001_1_84 or BAABZL010000001_1_85

26. (3R)-3-Hydroxydodecanoyl-[acyl-carrier-protein]:NADP+ oxidoreductase (rxn05340_c0), EC 2.3.1.85, 2.3.1.86
   NADP + D-3-Hydroxydodecanoyl-[acp] <=> H+ + NADPH + 3-oxododecanoyl-acp  (cytosol)
   Genes: BAABZL010000001_1_3649 or BAABZL010000001_1_4392 or BAABZL010000001_1_556 or BAABZL010000001_1_84

27. (3R)-3-Hydroxypalmitoyl-[acyl-carrier-protein] hydro-lyase (rxn05335_c0), EC 2.3.1.85, 2.3.1.86
   HMA <=> H2O + (2E)-Tetradecenoyl-[acp]  (cytosol)
   Genes: BAABZL010000001_1_3649 or BAABZL010000001_1_4392 or BAABZL010000001_1_556 or BAABZL010000001_1_84 or BAABZL010000001_1_87

28. Tetradecanoyl-[acyl-carrier protein]:malonyl-CoA C-acyltransferase(decarboxylating, oxoacyl- and enoyl-reducing) (rxn05323_c0), EC 1.3.1.9
   H+ + NADH + (2E)-Tetradecenoyl-[acp] => NAD + Myristoyl-ACP  (cytosol)
   Genes: BAABZL010000001_1_3649 or BAABZL010000001_1_4392 or BAABZL010000001_1_556 or BAABZL010000001_1_82

29. Tetradecanoyl-[acyl-carrier protein]:malonyl-[acyl-carrier-protein] C-acyltransferase (decarboxylating) (rxn05344_c0), EC 2.3.1.179, 2.3.1.41
   H+ + Myristoyl-ACP + Malonyl-acyl-carrierprotein- => CO2 + 3-oxohexadecanoyl-acp + ACP  (cytosol)
   Genes: BAABZL010000001_1_3649 or BAABZL010000001_1_4392 or BAABZL010000001_1_556 or BAABZL010000001_1_80 or BAABZL010000001_1_84 or BAABZL010000001_1_85

30. (3R)-3-Hydroxypalmitoyl-[acyl-carrier-protein]:NADP+ oxidoreductase (rxn05336_c0), EC 2.3.1.85, 2.3.1.86
   NADP + R-3-hydroxypalmitoyl-acyl-carrierprotein- <=> H+ + NADPH + 3-oxohexadecanoyl-acp  (cytosol)
   Genes: BAABZL010000001_1_3649 or BAABZL010000001_1_4392 or BAABZL010000001_1_556 or BAABZL010000001_1_84

31. (3R)-3-Hydroxybutanoyl-[acyl-carrier protein]:NADP+ oxidoreductase (rxn05339_c0), EC 2.3.1.85, 2.3.1.86
   NADP + (R)-3-Hydroxybutanoyl-[acyl-carrier protein] <=> H+ + NADPH + Acetoacetyl-ACP  (cytosol)
   Genes: BAABZL010000001_1_3649 or BAABZL010000001_1_4392 or BAABZL010000001_1_556 or BAABZL010000001_1_84

32. 4-methyl-3-oxo-hexanoyl-ACP:NADP+ oxidoreductase (rxn05360_c0), EC 1.1.1.100
   H+ + NADPH + 4-methyl-3-oxo-hexanoyl-ACP <=> NADP + 4-methyl-3-hydroxy-hexanoyl-ACP  (cytosol)
   Genes: BAABZL010000001_1_84

33. 6-methyl-3-oxo-octanoyl-ACP:NADP+ oxidoreductase (rxn05364_c0), EC 1.1.1.100
   H+ + NADPH + 6-methyl-3-oxo-octanoyl-ACP <=> NADP + 6-methyl-3-hydroxy-octanoyl-ACP  (cytosol)
   Genes: BAABZL010000001_1_84

34. 8-methyl-3-oxo-decanoyl-ACP:NADP+ oxidoreductase (rxn05368_c0), EC 1.1.1.100
   H+ + NADPH + 8-methyl-3-oxo-decanoyl-ACP <=> NADP + 8-methyl-3-hydroxy-decanoyl-ACP  (cytosol)
   Genes: BAABZL010000001_1_84

35. 10-methyl-3-oxo-dodecanoyl-ACP:NADP+ oxidoreductase (rxn05372_c0), EC 1.1.1.100
   H+ + NADPH + 10-methyl-3-oxo-dodecanoyl-ACP <=> NADP + 10-methyl-3-hydroxy-dodecanoyl-ACP  (cytosol)
   Genes: BAABZL010000001_1_84

36. 12-methyl-3-oxo-tetra-decanoyl-ACP:NADP+ oxidoreductase (rxn05376_c0), EC 1.1.1.100
   H+ + NADPH + 12-methyl-3-oxo-tetra-decanoyl-ACP <=> NADP + 12-methyl-3-hydroxy-tetra-decanoyl-ACP  (cytosol)
   Genes: BAABZL010000001_1_84

37. 14-methyl-3-oxo-hexa-decanoyl-ACP:NADP+ oxidoreductase (rxn05380_c0), EC 1.1.1.100
   H+ + NADPH + 14-methyl-3-oxo-hexa-decanoyl-ACP <=> NADP + 14-methyl-3-hydroxy-hexa-decanoyl-ACP  (cytosol)
   Genes: BAABZL010000001_1_84

38. 5-methyl-3-oxo-hexanoyl-ACP:NADP+ oxidoreductase (rxn05385_c0), EC 1.1.1.100
   H+ + NADPH + 5-methyl-3-oxo-hexanoyl-ACP <=> NADP + 5-methyl-3-hydroxy-hexanoyl-ACP  (cytosol)
   Genes: BAABZL010000001_1_84

39. 7-methyl-3-oxo-octanoyl-ACP:NADP+ oxidoreductase (rxn05389_c0), EC 1.1.1.100
   H+ + NADPH + 7-methyl-3-oxo-octanoyl-ACP <=> NADP + 7-methyl-3-hydroxy-octanoyl-ACP  (cytosol)
   Genes: BAABZL010000001_1_84

40. 9-methyl-3-oxo-decanoyl-ACP:NADP+ oxidoreductase (rxn05393_c0), EC 1.1.1.100
   H+ + NADPH + 9-methyl-3-oxo-decanoyl-ACP <=> NADP + 9-methyl-3-hydroxy-decanoyl-ACP  (cytosol)
   Genes: BAABZL010000001_1_84

41. 11-methyl-3-oxo-dodecanoyl-ACP:NADP+ oxidoreductase (rxn05397_c0), EC 1.1.1.100
   H+ + NADPH + 11-methyl-3-oxo-dodecanoyl-ACP <=> NADP + 11-methyl-3-hydroxy-dodecanoyl-ACP  (cytosol)
   Genes: BAABZL010000001_1_84

42. 13-methyl-3-oxo-tetra-decanoyl-ACP:NADP+ oxidoreductase (rxn05401_c0), EC 1.1.1.100
   H+ + NADPH + 13-methyl-3-oxo-tetra-decanoyl-ACP <=> NADP + 13-methyl-3-hydroxy-tetra-decanoyl-ACP  (cytosol)
   Genes: BAABZL010000001_1_84

43. 15-methyl-3-oxo-hexa-decanoyl-ACP:NADP+ oxidoreductase (rxn05405_c0), EC 1.1.1.100
   H+ + NADPH + 15-methyl-3-oxo-hexa-decanoyl-ACP <=> NADP + 15-methyl-3-hydroxy-hexa-decanoyl-ACP  (cytosol)
   Genes: BAABZL010000001_1_84

44. 4-methyl-3-oxo-pentanoyl-ACP:NADP+ oxidoreductase (rxn05410_c0), EC 1.1.1.100
   H+ + NADPH + 4-methyl-3-oxo-pentanoyl-ACP <=> NADP + 4-methyl-3-hydroxy-pentanoyl-ACP  (cytosol)
   Genes: BAABZL010000001_1_84

45. 6-methyl-3-oxo-heptanoyl-ACP:NADP+ oxidoreductase (rxn05414_c0), EC 1.1.1.100
   H+ + NADPH + 6-methyl-3-oxo-heptanoyl-ACP <=> NADP + 6-methyl-3-hydroxy-heptanoyl-ACP  (cytosol)
   Genes: BAABZL010000001_1_84

46. 8-methyl-3-oxo-nonanoyl-ACP:NADP+ oxidoreductase (rxn05418_c0), EC 1.1.1.100
   H+ + NADPH + 8-methyl-3-oxo-nonanoyl-ACP <=> NADP + 8-methyl-3-hydroxy-nonanoyl-ACP  (cytosol)
   Genes: BAABZL010000001_1_84

47. 10-methyl-3-oxo-undecanoyl-ACP:NADP+ oxidoreductase (rxn05422_c0), EC 1.1.1.100
   H+ + NADPH + 10-methyl-3-oxo-undecanoyl-ACP <=> NADP + 10-methyl-3-hydroxy-undecanoyl-ACP  (cytosol)
   Genes: BAABZL010000001_1_84

48. 12-methyl-3-oxo-tridecanoyl-ACP:NADP+ oxidoreductase (rxn05426_c0), EC 1.1.1.100
   H+ + NADPH + 12-methyl-3-oxo-tridecanoyl-ACP <=> NADP + 12-methyl-3-hydroxy-tridecanoyl-ACP  (cytosol)
   Genes: BAABZL010000001_1_84

49. 14-methyl-3-oxo-pentadecanoyl-ACP:NADP+ oxidoreductase (rxn05430_c0), EC 1.1.1.100
   H+ + NADPH + 14-methyl-3-oxo-pentadecanoyl-ACP <=> NADP + 14-methyl-3-hydroxy-pentadecanoyl-ACP  (cytosol)
   Genes: BAABZL010000001_1_84

50. 3-Hydroxyoctodecanoyl-ACP:NADP+ oxidoreductase (rxn05461_c0), EC 1.1.1.100
   H+ + NADPH + 3-Oxooctodecanoyl-ACP <=> NADP + 3-Hydroxyoctodecanoyl-ACP  (cytosol)
   Genes: BAABZL010000001_1_84

51. acyl-[acyl-carrier-protein]:NAD+ oxidoreductase (rxn05994_c0), EC 1.3.1.9
   H+ + NADH + trans-2,3-Dehydroacyl-[acyl-carrier protein] => NAD + Acyl-[acyl-carrier protein]  (cytosol)
   Genes: BAABZL010000001_1_82

52. (3R)-3-Hydroxypalmitoyl-[acyl-carrier protein] hydro-lyase (rxn06698_c0), EC 4.2.1.59
   R-3-hydroxypalmitoyl-acyl-carrierprotein- <=> H2O + 2-Hexadecenoyl-[acyl-carrier protein]  (cytosol)
   Genes: BAABZL010000001_1_87

53. rxn07579 (rxn07579_c0), EC 1.3.1.9
   H+ + NADH + (2E)-Octadecenoyl-[acp] => NAD + Stearoyl-[acyl-carrier protein]  (cytosol)
   Genes: BAABZL010000001_1_82

54. 3-oxoacyl-[acyl-carrier-protein] synthase (n-C12:1) (rxn07997_c0), EC 2.3.1.179, 2.3.1.41
   H+ + Malonyl-acyl-carrierprotein- + cis-dec-3-enoyl-[acyl-carrier protein] => CO2 + ACP + 3-oxo-cis-dodec-5-enoyl-[acyl-carrier protein]  (cytosol)
   Genes: BAABZL010000001_1_85

55. 3-oxoacyl-[acyl-carrier-protein] reductase (n-C12:1) (rxn07987_c0), EC 1.1.1.100
   H+ + NADPH + 3-oxo-cis-dodec-5-enoyl-[acyl-carrier protein] <=> NADP + (R)-3-hydroxy-cis-dodec-5-enoyl-[acyl-carrier protein]  (cytosol)
   Genes: BAABZL010000001_1_84

56. 3-hydroxyacyl-[acyl-carrier-protein] dehydratase (n-C12:1) (rxn07976_c0), EC 4.2.1.59
   (R)-3-hydroxy-cis-dodec-5-enoyl-[acyl-carrier protein] => H2O + trans-3-cis-5-dodecenoyl-[acyl-carrier protein]  (cytosol)
   Genes: BAABZL010000001_1_87

57. enoyl-[acyl-carrier-protein] reductase (NADH) (n-C12:1) (rxn08386_c0), EC 1.3.1.9
   H+ + NADH + trans-3-cis-5-dodecenoyl-[acyl-carrier protein] <=> NAD + cis-dodec-5-enoyl-[acyl-carrier protein]  (cytosol)
   Genes: BAABZL010000001_1_82

58. 3-oxoacyl-[acyl-carrier-protein] synthase (n-C14:1) (rxn07998_c0), EC 2.3.1.179, 2.3.1.41
   H+ + Malonyl-acyl-carrierprotein- + cis-dodec-5-enoyl-[acyl-carrier protein] => CO2 + ACP + 3-oxo-cis-myristol-7-eoyl-[acyl-carrier protein]  (cytosol)
   Genes: BAABZL010000001_1_85

59. 3-oxoacyl-[acyl-carrier-protein] reductase (n-C14:1) (rxn07989_c0), EC 1.1.1.100
   H+ + NADPH + 3-oxo-cis-myristol-7-eoyl-[acyl-carrier protein] <=> NADP + (R)-3-hydroxy-cis-myristol-7-eoyl-[acyl-carrier protein]  (cytosol)
   Genes: BAABZL010000001_1_84

60. 3-hydroxyacyl-[acyl-carrier-protein] dehydratase (n-C14:1) (rxn07977_c0), EC 4.2.1.59
   (R)-3-hydroxy-cis-myristol-7-eoyl-[acyl-carrier protein] => H2O + trans-3-cis-7-myristoleoyl-[acyl-carrier protein]  (cytosol)
   Genes: BAABZL010000001_1_87

61. enoyl-[acyl-carrier-protein] reductase (NADH) (n-C14:1) (rxn08390_c0), EC 1.3.1.9
   H+ + NADH + trans-3-cis-7-myristoleoyl-[acyl-carrier protein] <=> NAD + Tetradecenoyl-ACP  (cytosol)
   Genes: BAABZL010000001_1_82

62. 3-oxoacyl-[acyl-carrier-protein] synthase (n-C16:1) (rxn08000_c0), EC 2.3.1.179, 2.3.1.41
   H+ + Malonyl-acyl-carrierprotein- + Tetradecenoyl-ACP => CO2 + ACP + 3-oxo-cis-palm-9-eoyl-[acyl-carrier protein]  (cytosol)
   Genes: BAABZL010000001_1_85

63. 3-oxoacyl-[acyl-carrier-protein] reductase (n-C16:1) (rxn07991_c0), EC 1.1.1.100
   H+ + NADPH + 3-oxo-cis-palm-9-eoyl-[acyl-carrier protein] <=> NADP + (R)-3-hydroxy-cis-palm-9-eoyl-[acyl-carrier protein]  (cytosol)
   Genes: BAABZL010000001_1_84

64. 3-hydroxyacyl-[acyl-carrier-protein] dehydratase (n-C16:1) (rxn07978_c0), EC 4.2.1.59
   (R)-3-hydroxy-cis-palm-9-eoyl-[acyl-carrier protein] => H2O + trans-3-cis-9-palmitoleoyl-[acyl-carrier protein]  (cytosol)
   Genes: BAABZL010000001_1_87

65. enoyl-[acyl-carrier-protein] reductase (NADH) (n-C16:1) (rxn08394_c0), EC 1.3.1.9
   H+ + NADH + trans-3-cis-9-palmitoleoyl-[acyl-carrier protein] <=> NAD + Hexadecenoyl-ACP  (cytosol)
   Genes: BAABZL010000001_1_82

66. 3-oxoacyl-[acyl-carrier-protein] synthase (n-C18:1) (rxn08002_c0), EC 2.3.1.179, 2.3.1.41
   H+ + Malonyl-acyl-carrierprotein- + Hexadecenoyl-ACP => CO2 + ACP + 3-oxo-cis-vacc-11-enoyl-[acyl-carrier protein]  (cytosol)
   Genes: BAABZL010000001_1_85

67. 3-oxoacyl-[acyl-carrier-protein] reductase (n-C18:1) (rxn07993_c0), EC 1.1.1.100
   H+ + NADPH + 3-oxo-cis-vacc-11-enoyl-[acyl-carrier protein] <=> NADP + (R)-3-hydroxy-cis-vacc-11-enoyl-[acyl-carrier protein]  (cytosol)
   Genes: BAABZL010000001_1_84

68. 3-hydroxyacyl-[acyl-carrier-protein] dehydratase (n-C18:1) (rxn07980_c0), EC 4.2.1.59
   (R)-3-hydroxy-cis-vacc-11-enoyl-[acyl-carrier protein] => H2O + trans-3-cis-11-vacceoyl-[acyl-carrier protein]  (cytosol)
   Genes: BAABZL010000001_1_87

69. enoyl-[acyl-carrier-protein] reductase (NADH) (n-C18:1) (rxn08398_c0), EC 1.3.1.9
   H+ + NADH + trans-3-cis-11-vacceoyl-[acyl-carrier protein] <=> NAD + Octadecenoyl-ACP  (cytosol)
   Genes: BAABZL010000001_1_82

70. b-ketoacyl synthetase (Iso-C14:0) (rxn13667_c0), EC 2.3.1.179, 2.3.1.41
   12 H+ + 8 NADPH + 4 Malonyl-acyl-carrierprotein- + Iso-C6:0 ACP => 4 H2O + 4 CO2 + 8 NADP + 4 ACP + Iso-C14:0 ACP  (cytosol)
   Genes: BAABZL010000001_1_85

71. b-ketoacyl synthetase (Iso-C15:0) (rxn13668_c0), EC 2.3.1.179, 2.3.1.41
   12 H+ + 8 NADPH + 4 Malonyl-acyl-carrierprotein- + Iso-C7:0 ACP => 4 H2O + 4 CO2 + 8 NADP + 4 ACP + iso-C15:0 ACP  (cytosol)
   Genes: BAABZL010000001_1_85

72. b-ketoacyl synthetase (C15:0) (rxn13669_c0), EC 2.3.1.179, 2.3.1.41
   15 H+ + 10 NADPH + 5 Malonyl-acyl-carrierprotein- + Fatty Acid (n-C5:0 ACP) => 5 H2O + 5 CO2 + 10 NADP + 5 ACP + pentadecanoyl-ACP (n-C15:0ACP)  (cytosol)
   Genes: BAABZL010000001_1_85

73. b-ketoacyl synthetase (Iso-C16:0) (rxn13671_c0), EC 2.3.1.179, 2.3.1.41
   15 H+ + 10 NADPH + 5 Malonyl-acyl-carrierprotein- + Iso-C6:0 ACP => 5 H2O + 5 CO2 + 10 NADP + 5 ACP + Iso-C16:0 ACP  (cytosol)
   Genes: BAABZL010000001_1_85

74. b-ketoacyl synthetase (C17:0) (rxn13673_c0), EC 2.3.1.179, 2.3.1.41
   18 H+ + 12 NADPH + 6 Malonyl-acyl-carrierprotein- + Fatty Acid (n-C5:0 ACP) => 6 H2O + 6 CO2 + 12 NADP + 6 ACP + heptadecanoyl-ACP (n-C17:0ACP)  (cytosol)
   Genes: BAABZL010000001_1_85

75. MALONYL-ACPDECARBOX-RXN (rxn27984_c0), EC 2.3.1.179, 2.3.1.41
   H+ + Malonyl-acyl-carrierprotein- => CO2 + Acetyl-ACP  (cytosol)
   Genes: BAABZL010000001_1_85

76. Acyl-[acyl-carrier-protein]:malonyl-[acyl-carrier-protein] C-acyltransferase (decarboxylating) (rxn05347_c0), EC 2.3.1.179, 2.3.1.41
   H+ + Malonyl-acyl-carrierprotein- + Acetyl-ACP => CO2 + Acetoacetyl-ACP + ACP  (cytosol)
   Genes: BAABZL010000001_1_3649 or BAABZL010000001_1_4392 or BAABZL010000001_1_556 or BAABZL010000001_1_80 or BAABZL010000001_1_84 or BAABZL010000001_1_85

Genes: BAABZL010000001_1_3649, BAABZL010000001_1_4392, BAABZL010000001_1_556, BAABZL010000001_1_82, BAABZL010000001_1_87, BAABZL010000001_1_84, BAABZL010000001_1_80, BAABZL010000001_1_85